Retinol metabolism in Novosphingobium aromaticivorans (strain DSM 12444)
Subsystem of Path2Models BMID000000140503, a genome-scale metabolic model of Novosphingobium aromaticivorans (strain DSM 12444). It holds 3 reactions and 3 genes.
The model assigns no subsystems; reactions are grouped by the KEGG pathway of their KEGG reaction, so a group may be only a fragment of its pathway. Arrows are two-way because the pipeline did not curate directions.

reaction | equation | compartment | EC | gene rule | PMID
retinol:NAD+ oxidoreductase | H(+) + NADH(2-) + retinal ⇌ all-trans-retinol + NAD(+) | intracellular | 1.1.1.1, 1.1.1.105 | Saro_0874 or Saro_3463 | -
retinol: NADP+ oxidoreductase | H(+) + retinal + NADPH ⇌ all-trans-retinol + NADP(+) | intracellular | 1.1.1.-, 1.1.1.105, 1.1.1.300 | Saro_0874 or Saro_3463 | -
retinyl-palmitate palmitohydrolase | H2O + all-trans-retinyl palmitate ⇌ H(+) + palmitate + all-trans-retinol | intracellular | 3.1.1.-, 3.1.1.1, 3.1.1.13, 3.1.1.21, 3.1.1.3, 3.1.1.64 | MetaCyc_GHBU_2988_MONOMER | -